A KEGG organism pathway
Organism: Nostoc sp. UHCC 0926 (Prokaryotes > Bacteria > Cyanobacteriota > Nostoc)
Genes are placed on KEGG's reference pathway by orthology. The organism may not use every step.
Only part of this genome's gene assignments is listed here.

Reaction sequence 1
1) Glycine + Lipoylprotein <=> [Protein]-S8-aminomethyldihydrolipoyllysine + CO2 (R03425, EC 1.4.4.2). Catalysed by glycine cleavage system P protein (glycine dehydrogenase): gcvP (PQG02_21675).
2) [Protein]-S8-aminomethyldihydrolipoyllysine + Tetrahydrofolate <=> Dihydrolipoylprotein + 5,10-Methylenetetrahydrofolate + Ammonia (R04125, EC 2.1.2.10). Catalysed by glycine cleavage system T protein (aminomethyltransferase): gcvT (PQG02_21685).
3) Dihydrolipoylprotein => Lipoylprotein. Dihydrolipoylprotein + NAD+ <=> Lipoylprotein + NADH + H+ (R03815, EC 1.8.1.4). Catalysed by dihydrolipoyl dehydrogenase: lpdA (PQG02_08360).
4) From the substrate of step 2: Glycine + Tetrahydrofolate => Ammonia + 5,10-Methylenetetrahydrofolate. Glycine + Tetrahydrofolate + NAD+ <=> 5,10-Methylenetetrahydrofolate + Ammonia + CO2 + NADH + H+ (R01221, EC 1.4.1.27). Catalysed by glycine cleavage system P protein (glycine dehydrogenase): gcvP; dihydrolipoyl dehydrogenase: lpdA; glycine cleavage system T protein (aminomethyltransferase): gcvT; glycine cleavage system H protein: gcvH (PQG02_21680).

Reaction sequence 2 (genes listed for only part of it)
1) L-Aspartate => 4-Phospho-L-aspartate. ATP + L-Aspartate <=> ADP + 4-Phospho-L-aspartate (R00480, EC 2.7.2.4). Catalysed by aspartate kinase: PQG02_29100.
2) 4-Phospho-L-aspartate => L-Aspartate 4-semialdehyde. Reaction R02291.
3) L-Aspartate 4-semialdehyde <=> L-Homoserine. Reaction R01773 or R01775.
4) L-Homoserine => O-Phospho-L-homoserine. ATP + L-Homoserine <=> ADP + O-Phospho-L-homoserine (R01771, EC 2.7.1.39). Catalysed by homoserine kinase: thrB (PQG02_17560).
5) O-Phospho-L-homoserine => L-Threonine. O-Phospho-L-homoserine + H2O <=> L-Threonine + Orthophosphate (R01466, EC 4.2.3.1). Catalysed by threonine synthase: thrC (PQG02_06235), thrC (PQG02_06260).

Further reactions
* L-Aspartate 4-semialdehyde => L-2,4-Diaminobutanoate. L-Glutamate + L-Aspartate 4-semialdehyde <=> 2-Oxoglutarate + L-2,4-Diaminobutanoate (R06977, EC 2.6.1.76). Catalysed by diaminobutyrate-2-oxoglutarate transaminase: ectB (PQG02_34545).
* L-Serine => Pyruvate. L-Serine <=> Pyruvate + Ammonia (R00220, EC 4.3.1.19). Catalysed by threonine dehydratase: ilvA (PQG02_06120).
* 3-Phospho-D-glycerate <=> 3-Phosphonooxypyruvate. 3-Phospho-D-glycerate + NAD+ <=> 3-Phosphonooxypyruvate + NADH + H+ (R01513, EC 1.1.1.95). Catalysed by D-3-phosphoglycerate dehydrogenase / 2-oxoglutarate reductase: serA (PQG02_12805).
* Glycine <=> Glyoxylate. Glycine + 2-Oxoglutarate <=> Glyoxylate + L-Glutamate (R00372, EC 2.6.1.44). Catalysed by alanine-glyoxylate transaminase / serine-glyoxylate transaminase / serine-pyruvate transaminase: PQG02_07615.
* L-Allothreonine => L-2-Amino-3-oxobutanoic acid. L-Allothreonine + NADP+ <=> L-2-Amino-3-oxobutanoic acid + NADPH + H+ (R10851, EC 1.1.1.381). Catalysed by 3-hydroxy acid dehydrogenase / malonic semialdehyde reductase: PQG02_24450.
* L-Threonine => 2-Oxobutanoate. L-Threonine <=> 2-Oxobutanoate + Ammonia (R00996, EC 4.3.1.19). Catalysed by threonine dehydratase: ilvA.
* L-Serine <=> Hydroxypyruvate. L-Serine + Pyruvate <=> Hydroxypyruvate + L-Alanine (R00585, EC 2.6.1.51). Catalysed by alanine-glyoxylate transaminase / serine-glyoxylate transaminase / serine-pyruvate transaminase: PQG02_07615.
* L-Serine <=> Glycine. L-Serine + Glyoxylate <=> Hydroxypyruvate + Glycine (R00588, EC 2.6.1.45). Catalysed by alanine-glyoxylate transaminase / serine-glyoxylate transaminase / serine-pyruvate transaminase: PQG02_07615.
* L-Serine => L-Tryptophan. L-Serine + Indoleglycerol phosphate <=> L-Tryptophan + D-Glyceraldehyde 3-phosphate + H2O (R02722, EC 4.2.1.20). Catalysed by tryptophan synthase alpha chain: trpA (PQG02_20615), trpA (PQG02_26265).
* D-Glycerate => 3-Phospho-D-glycerate. ATP + D-Glycerate <=> ADP + 3-Phospho-D-glycerate (R01514, EC 2.7.1.31). Catalysed by D-glycerate 3-kinase: PQG02_20770.
* 2-Phospho-D-glycerate <=> 3-Phospho-D-glycerate (R01518, EC 5.4.2.12). Catalysed by 2,3-bisphosphoglycerate-independent phosphoglycerate mutase: gpmI (PQG02_10430).

The pathway described above: Glycine, serine and threonine metabolism - Nostoc sp. UHCC 0926
KEGG pathway nosq00260
Class: Metabolism > Amino acid metabolism

Serine is derived from 3-phospho-D-glycerate, an intermediate of glycolysis, and glycine is derived from serine. Threonine is an essential amino acid, which animals cannot synthesize. In bacteria and plants, threonine is derived from aspartate.

Modules complete in this genome
* Glycine cleavage system (M00621)
